AGORA2 Butyricimonas virosa ERR2221144: Vitamin B12 metabolism
Organism: Butyricimonas virosa ERR2221144
20 reactions and 9 genes.

1. adenosylcobyric acid synthase (glutamine-hydrolysing), EC 6.3.5.10
   Adenosyl cobyrinate diamide + 4 ATP + 4 L-glutamine + 4 Water -> adenosyl-cobyric acid + 4 ADP + 4 L-glutamate + 4 proton + 4 hydrogenphosphate  (cytosol)
   Genes: ERR2221144.contigs.RAST.CDS.2436

2. adenosylcobinamide-phosphate synthase, EC 6.3.1.10
   adenosyl-cobyric acid + 1-Aminopropan-2-ol + ATP -> Adenosyl cobinamide + ADP + proton + hydrogenphosphate  (cytosol)
   Genes: ERR2221144.contigs.RAST.CDS.2438

3. Adenosyl cobinamide kinase, EC 2.7.1.156
   Adenosyl cobinamide + ATP -> Adenosyl cobinamide phosphate + ADP + proton  (cytosol)
   Genes: ERR2221144.contigs.RAST.CDS.2432

4. Adenosyl cobinamide phosphate guanyltransferase, EC 2.7.1.156
   Adenosyl cobinamide phosphate + GTP + proton -> Adenosine-GDP-cobinamide + Diphosphate  (cytosol)
   Genes: ERR2221144.contigs.RAST.CDS.2432

5. Adenosylcobalamin 5-phosphate synthase, EC 3.1.3.73
   Adenosine-GDP-cobinamide + N1-(alpha-D-ribosyl)-5,6-dimethylbenzimidazole -> Adenosylcobalamin + GMP + proton  (cytosol)

6. Adenosyl cobinamide kinase (GTP), EC 2.7.1.156
   Adenosyl cobinamide + GTP -> Adenosyl cobinamide phosphate + GDP + proton  (cytosol)
   Genes: ERR2221144.contigs.RAST.CDS.2432

7. Cobinamide adenyltransferase, EC 2.5.1.17
   ATP + Cobinamide + proton <-> Adenosyl cobinamide + triphosphate(5-)  (cytosol)

8. adenosylcobinamide-phosphate synthase, EC 6.3.1.10
   adenosyl-cobyric acid + D-1-Aminopropan-2-ol O-phosphate + ATP -> Adenosyl cobinamide phosphate + ADP + proton + hydrogenphosphate  (cytosol)
   Genes: ERR2221144.contigs.RAST.CDS.2438

9. precorrin-8X methylmutase, EC 5.4.1.2
   cobalt-precorrin 8 <-> Cobyrinate  (cytosol)
   Genes: ERR2221144.contigs.RAST.CDS.2451

10. Oxygen Independent coproporphyrinogen-III oxidase, EC 1.3.99.22
   2 S-Adenosyl-L-methionine + Coproporphyrinogen III -> 2 Carbon dioxide + 2 5-Deoxyadenosine + 2 L-methionine + Protoporphyrinogen IX  (cytosol)

11. precorrin-3B C17-methyltransferase, EC 2.1.1.131
   S-Adenosyl-L-methionine + Precorrin 3B -> S-Adenosyl-L-homocysteine + 3 proton + Precorrin 4  (cytosol)
   Genes: ERR2221144.contigs.RAST.CDS.2451

12. precorrin-4 C11-methyltransferase, EC 2.1.1.133
   S-Adenosyl-L-methionine + Precorrin 4 -> S-Adenosyl-L-homocysteine + proton + Precorrin 5  (cytosol)
   Genes: ERR2221144.contigs.RAST.CDS.2453

13. precorrin-2 C20-methyltransferase, EC 2.1.1.130
   S-Adenosyl-L-methionine + dihydrosirohydrochlorin -> S-Adenosyl-L-homocysteine + proton + Precorrin 3 A  (cytosol)
   Genes: ERR2221144.contigs.RAST.CDS.2461

14. precorrin-8X methylmutase, EC 5.4.1.2
   proton + Precorrin 8 -> Hydrogenobyrinate  (cytosol)
   Genes: ERR2221144.contigs.RAST.CDS.2451

15. alpha-ribazole 5-phosphate phosphatase, EC 3.1.3.-
   N1-(5-Phospho-alpha-D-ribosyl)-5,6-dimethylbenzimidazole + Water -> hydrogenphosphate + N1-(alpha-D-ribosyl)-5,6-dimethylbenzimidazole  (cytosol)
   Genes: ERR2221144.contigs.RAST.CDS.2424

16. sirohydrochlorin cobaltochelatase, irreversible, EC 4.99.1.3
   Co2+ + sirohydrochlorin -> cobalt-precorrin 2 + proton  (cytosol)
   Genes: ERR2221144.contigs.RAST.CDS.2449

17. precorrin-2 C20-methyltransferase, EC 2.1.1.130
   S-Adenosyl-L-methionine + cobalt-precorrin 2 -> S-Adenosyl-L-homocysteine + cobalt-precorrin 3 + proton  (cytosol)
   Genes: ERR2221144.contigs.RAST.CDS.2461

18. precorrin-3B C17-methyltransferase, EC 2.1.1.131
   S-Adenosyl-L-methionine + cobalt-precorrin 3 -> S-Adenosyl-L-homocysteine + cobalt-precorrin 4  (cytosol)
   Genes: ERR2221144.contigs.RAST.CDS.2451

19. precorrin-4 C11-methyltransferase, EC 2.1.1.133
   S-Adenosyl-L-methionine + cobalt-precorrin 4 -> S-Adenosyl-L-homocysteine + cobalt-precorrin 5 + proton  (cytosol)
   Genes: ERR2221144.contigs.RAST.CDS.2453

20. threonine-phosphate decarboxylase, EC 4.1.1.81
   proton + L-Threonine O-3-phosphate -> D-1-Aminopropan-2-ol O-phosphate + Carbon dioxide  (cytosol)
   Genes: ERR2221144.contigs.RAST.CDS.2437